One subsystem of 1260.177 (emmamglass/Bacterial_Pathogens_GENRE_Database), a genome-scale metabolic model of Finegoldia magna: 9 reactions and 3 genes.
The model file names no subsystems; reactions are grouped by the subsystem or pathway that their identifiers have in BiGG, VMH, KEGG or MetaCyc, so a group may be only a fragment of its pathway.
The model names genes by KEGG entries, such as fma:FMG_1381. These are probably homologs, not this organism's own genes.

- (4S,7R)-4-Isopropenyl-7-methyl-2-oxo-oxepanone + H2O => (3S)-6-Hydroxy-3-isopropenyl-heptanoate + H+ in the cytosol. 4-isopropenyl-7-methyloxepan-2-one lactonohydrolase (EC 3.1.1.83), encoded by fma:FMG_1381.
- (3S,6S)-6-Isopropenyl-3-methyl-2-oxo-oxepanone => (5S)-6-Hydroxy-5-isopropenyl-2-methylhexanoate in the cytosol. Monoterpene Epsilon-Lactone Hydrolase (EC 3.1.1.83), encoded by fma:FMG_1381.
- (4R,7R)-4-Isopropenyl-7-methyl-2-oxo-oxepanone => (3R)-6-Hydroxy-3-isopropenyl-heptanoate in the cytosol. Monoterpene Epsilon-Lactone Hydrolase (EC 3.1.1.83), encoded by fma:FMG_1381.
- (3S,6R)-6-Isopropenyl-3-methyl-2-oxo-oxepanone => (5R)-6-Hydroxy-5-isopropenyl-2-methylhexanoate in the cytosol. Isopropenylmethyloxepan-2-One Lactonohydrolase (EC 3.1.1.83), encoded by fma:FMG_1381.
- Perillaldehyde + H2O + NAD <=> Perillic acid + NADH + 2 H+ in the cytosol. Aldehyde:NAD+ oxidoreductase (EC 1.2.1.3), encoded by fma:FMG_1327.
- (+)-Limonene + NADPH + O2 + H+ => Limonene oxide + H2O + NADP in the cytosol. limonene,NADPH:oxygen oxidoreductase (EC 1.14.13.107), encoded by sesp:BN6_21310.
- Limonene + NADH + O2 + H+ => (4S)-Limonene-1,2-epoxide + H2O + NAD in the cytosol. (S)-limonene,NADH:oxygen oxidoreductase (EC 1.14.13.107), encoded by sesp:BN6_21310.
- NADH + O2 + H+ + (+)-Limonene => H2O + NAD + Limonene oxide in the cytosol. Limonene 1,2-Monooxygenase (EC 1.14.13.107), encoded by sesp:BN6_21310.
- NADPH + O2 + H+ + Limonene => H2O + NADP + (4S)-Limonene-1,2-epoxide in the cytosol. (S)-limonene,NADPH:oxygen oxidoreductase (EC 1.14.13.107), encoded by sesp:BN6_21310.

Subsystem: Limonene and pinene degradation